One subsystem of Listeria_monocytogenes_FSL_R2_561 (opencobra/cobratoolbox), a genome-scale metabolic model of Listeria monocytogenes: 4 reactions and 5 genes.

- Adenine + 5-Phospho-alpha-D-ribose 1-diphosphate → AMP + Diphosphate in the cytosol. Adenine Phosphoribosyltransferase (EC 2.4.2.7, 2.4.2.8), encoded by 393126.8.peg.1604.
- Guanine + 5-Phospho-alpha-D-ribose 1-diphosphate → GMP + Diphosphate in the cytosol. Guanine Phosphoribosyltransferase (EC 2.4.2.22, 2.4.2.7, 2.4.2.8), encoded by 393126.8.peg.221.
- Hypoxanthine + 5-Phospho-alpha-D-ribose 1-diphosphate → IMP + Diphosphate in the cytosol. Hypoxanthine Phosphoribosyltransferase (Hypoxanthine) (EC 2.4.2.8), encoded by 393126.8.peg.221.
- 5-Phospho-alpha-D-ribose 1-diphosphate + uracil → Diphosphate + UMP in the cytosol. uracil phosphoribosyltransferase (EC 2.4.2.9), encoded by (393126.8.peg.2628 or 393126.8.peg.1926 or 393126.8.peg.2629) and 393126.8.peg.1926.

Genes: 393126.8.peg.1604, 393126.8.peg.221, 393126.8.peg.2628, 393126.8.peg.1926, 393126.8.peg.2629

Subsystem: Nucleotide salvage pathway